Path2Models BMID000000140620: Other types of O-glycan biosynthesis
Organism: Komagataella pastoris (strain GS115 / ATCC 20864)
3 reactions and 6 genes.
The model assigns no subsystems; reactions are grouped by the KEGG pathway of their KEGG reaction, so a group may be only a fragment of its pathway. Arrows are two-way because the pipeline did not curate directions.

- Dolichyl phosphate D-mannose + Protein serine ⇌ MNXM7893 + Dolichyl phosphate in the intracellular. MNXR48822_i (EC 2.4.1.109), encoded by PAS_chr2_1_0212 or PAS_chr2_1_0256 or PAS_chr4_0777.
- GDP(2-) + MNXM9253 ⇌ MNXM7893 + GDP-alpha-D-mannose in the intracellular. MNXR61090_i (EC 2.4.1.-), encoded by PAS_chr1_3_0138 or PAS_chr3_0215 or PAS_chr3_1162.
- GDP-alpha-D-mannose + MNXM9253 ⇌ GDP(2-) + MNXM9337 in the intracellular. MNXR61091_i (EC 2.4.1.-), encoded by PAS_chr1_3_0138 or PAS_chr3_0215 or PAS_chr3_1162.